One subsystem of 76859.52 (emmamglass/PATHGENN), a genome-scale metabolic model of Fusobacterium animalis: 13 reactions and 14 genes.
The model file names no subsystems; reactions are grouped by the subsystem or pathway that their identifiers have in BiGG, VMH, KEGG or MetaCyc, so a group may be only a fragment of its pathway.
The model names genes by KEGG entries, such as smf:Smon_0517. These are probably homologs, not this organism's own genes.

1. ATP:N-ribosylnicotinamide 5'-phosphotransferase, EC 2.7.1.22
   N-Ribosylnicotinamide + ATP <-> ADP + H+ + Nicotinamide ribonucleotide  (cytosol)
   Genes: smf:Smon_0517

2. Atp:Nicotinamide-Nucleotide Adenylyltransferase, Nucleus, EC 2.7.7.1, 2.7.7.18
   Nicotinamide ribonucleotide + ATP <-> NAD + PPi  (cytosol)
   Genes: fus:HMPREF0409_00429 or smf:Smon_0517 or clt:CM240_1495

3. Nicotinamide-D-ribonucleotide amidohydrolase, EC 3.5.1.42
   H2O + Nicotinamide ribonucleotide <-> NH3 + Nicotinate ribonucleotide  (cytosol)
   Genes: fus:HMPREF0409_01530

4. Atp:Nicotinamide-Nucleotide Adenylyltransferase, Nucleus, EC 2.7.7.1, 2.7.7.18
   Nicotinate ribonucleotide + ATP -> PPi + Deamido-NAD  (cytosol)
   Genes: fus:HMPREF0409_00429 or smf:Smon_0517 or clt:CM240_1495

5. Nad(+) Synthetase, EC 6.3.1.5, 6.3.5.1
   ATP + NH3 + Deamido-NAD -> NAD + PPi + AMP + 2 H+  (cytosol)
   Genes: fus:HMPREF0409_00902

6. Nicotinate Phosphoribosyltransferase, EC 2.4.2.11
   PPi + Nicotinate ribonucleotide <-> PRPP + Niacin  (cytosol)
   Genes: aaxa:NCTC10138_01451 or fne:FSDG_00071

7. Nicotinate D-ribonucleoside:orthophosphate ribosyltransferase, EC 2.4.2.1
   Nicotinate D-ribonucleoside + Phosphate <-> Niacin + H+ + Ribose 1-phosphate  (cytosol)
   Genes: fus:HMPREF0409_01225 or apv:Apar_0977

8. N-Ribosylnicotinamide:orthophosphate ribosyltransferase, EC 2.4.2.1
   Phosphate + N-Ribosylnicotinamide <-> Nicotinamide + H+ + Ribose 1-phosphate  (cytosol)
   Genes: fus:HMPREF0409_01225 or apv:Apar_0977

9. Rxnbwi-19.X, EC 2.7.1.23
   ATP + NAD <-> NADP + ADP + H+  (cytosol)
   Genes: fne:FSDG_01214

10. 2,5-Dihydroxypyridine:Oxygen 5,6-Oxidoreductase, EC 1.13.11.9
   2,5-Dihydroxypyridine + O2 -> N-Formyl maleamic acid + H+  (cytosol)
   Genes: cso:CLS_30390

11. L-Aspartate Oxidase, EC 1.4.3.16
   O2 + L-Aspartate -> H2O2 + Iminoaspartate  (cytosol)
   Genes: fne:FSDG_02218

12. Quinolinate Synthase, EC 2.5.1.72
   Iminoaspartate + Glycerone-phosphate -> Quinolinate + 2 H2O + Phosphate + H+  (cytosol)
   Genes: fne:FSDG_02219

13. 2,3-Dimethylmalate pyruvate-lyase, EC 4.1.3.32
   2,3-Dimethylmalate <-> Pyruvate + Propionate  (cytosol)
   Genes: amo:Anamo_1755

Genes: fus:HMPREF0409_00902, fus:HMPREF0409_00429, smf:Smon_0517, clt:CM240_1495, fus:HMPREF0409_01225, apv:Apar_0977, fne:FSDG_01214, cso:CLS_30390, fus:HMPREF0409_01530, aaxa:NCTC10138_01451, fne:FSDG_00071, fne:FSDG_02219, fne:FSDG_02218, amo:Anamo_1755

Subsystem: Nicotinate and nicotinamide metabolism